# One carbon pool by folate - Candidatus Pantoea carbekii
KEGG pathway hhs00670
Organism: Candidatus Pantoea carbekii (Prokaryotes > Bacteria > Enterobacteria > Pantoea)
Projected from a reference pathway through KEGG orthologs, so not all of it need apply to this organism.
Class: Metabolism > Metabolism of cofactors and vitamins

[C1-unit interconversion, prokaryotes (module M00140, partly present)]
1) Tetrahydrofolate <=> 5,10-Methylenetetrahydrofolate. 5,10-Methylenetetrahydrofolate + Glycine + H2O <=> Tetrahydrofolate + L-Serine (R00945, EC 2.1.2.1). Catalysed by glycine hydroxymethyltransferase: glyA1 (HHS_04120).
2) 5,10-Methylenetetrahydrofolate <=> 5,10-Methenyltetrahydrofolate. 5,10-Methylenetetrahydrofolate + NADP+ <=> 5,10-Methenyltetrahydrofolate + NADPH (R01220, EC 1.5.1.5). Catalysed by methylenetetrahydrofolate dehydrogenase (NADP+) / methenyltetrahydrofolate cyclohydrolase: HHS_07790.
3) 5,10-Methenyltetrahydrofolate <=> 10-Formyltetrahydrofolate. 5,10-Methenyltetrahydrofolate + H2O <=> 10-Formyltetrahydrofolate + H+ (R01655, EC 3.5.4.9). Catalysed by methylenetetrahydrofolate dehydrogenase (NADP+) / methenyltetrahydrofolate cyclohydrolase: HHS_07790.
4) 10-Formyltetrahydrofolate <=> Tetrahydrofolate. Reaction R00943. No gene is listed for this step.

[Further reactions]
- L-Methionine => S-Adenosyl-L-methionine. Orthophosphate + Diphosphate + S-Adenosyl-L-methionine <=> ATP + L-Methionine + H2O (R00177, EC 2.5.1.6). Catalysed by S-adenosylmethionine synthetase: metK (HHS_03320).
- 5,10-Methylenetetrahydrofolate <=> Dihydrofolate. dUMP + 5,10-Methylenetetrahydrofolate <=> Dihydrofolate + dTMP (R02101, EC 2.1.1.45). Catalysed by thymidylate synthase: thyA (HHS_01530).
- Dihydrofolate <=> Tetrahydrofolate. Tetrahydrofolate + NAD+ <=> Dihydrofolate + NADH + H+ (R00936, EC 1.5.1.3). Catalysed by dihydrofolate reductase: folA (HHS_04960).
- Dihydrofolate <=> Tetrahydrofolate. Tetrahydrofolate + NADP+ <=> Dihydrofolate + NADPH + H+ (R00939, EC 1.5.1.3). Catalysed by dihydrofolate reductase: folA.
- 5,10-Methylenetetrahydrofolate => 5-Methyltetrahydrofolate. 5-Methyltetrahydrofolate + NAD+ <=> 5,10-Methylenetetrahydrofolate + NADH + H+ (R07168, EC 1.5.1.54). Catalysed by methylenetetrahydrofolate reductase (NADH): metF (HHS_01120).
- Folinic acid => 5,10-Methenyltetrahydrofolate. ATP + Folinic acid + H+ <=> ADP + Orthophosphate + 5,10-Methenyltetrahydrofolate (R02301, EC 6.3.3.2). Catalysed by 5-formyltetrahydrofolate cyclo-ligase: HHS_01390.
- 10-Formyltetrahydrofolate <=> Tetrahydrofolate. 10-Formyltetrahydrofolate + 1-(5'-Phosphoribosyl)-5-amino-4-imidazolecarboxamide <=> Tetrahydrofolate + 1-(5'-Phosphoribosyl)-5-formamido-4-imidazolecarboxamide (R04560, EC 2.1.2.3). Catalysed by phosphoribosylaminoimidazolecarboxamide formyltransferase / IMP cyclohydrolase: purH (HHS_00700).
- Folate => Tetrahydrofolate. Tetrahydrofolate + 2 NAD+ <=> Folate + 2 NADH + 2 H+ (R00937, EC 1.5.1.3). Catalysed by dihydrofolate reductase: folA.
- Folate => Tetrahydrofolate. Tetrahydrofolate + 2 NADP+ <=> Folate + 2 NADPH + 2 H+ (R00940, EC 1.5.1.3). Catalysed by dihydrofolate reductase: folA.
- Folate <=> Dihydrofolate. Dihydrofolate + NAD+ <=> Folate + NADH + H+ (R02235, EC 1.5.1.3). Catalysed by dihydrofolate reductase: folA.
- Folate <=> Dihydrofolate. Dihydrofolate + NADP+ <=> Folate + NADPH + H+ (R02236, EC 1.5.1.3). Catalysed by dihydrofolate reductase: folA.

[Other genes on the map]
- lpdA (HHS_04630): LpdA protein [K00382; EC 1.8.1.4]
